transport in an organism or community that the file does not name
Subsystem of Model Exported from COBRA Toolbox (emilpaulitz/PCM), a genome-scale metabolic model of an organism or community that the file does not name. It holds 82 reactions.

- gamma-L-Glutamyl-L-cysteine [chloroplast] -> gamma-L-Glutamyl-L-cysteine [cytosol]. t_CLT, no gene assigned.
- Glycolate [chloroplast] <-> Glycolate [cytosol] + photorespiration exchange constraint [chloroplast]. glycolate transporter, no gene assigned.
- Glycerate [chloroplast] <-> D-glycerate [cytosol] + photorespiration exchange constraint [chloroplast]. glycerate transporter, no gene assigned.
- Maltose [chloroplast] -> Maltose [cytosol]. t_MEX, no gene assigned.
- Orthophosphate [chloroplast] + Phosphoenolpyruvate [cytosol] <-> Orthophosphate [cytosol] + Phosphoenolpyruvate [chloroplast]. t_PPT, no gene assigned.
- Orthophosphate [chloroplast] + D-Erythrose 4-phosphate [cytosol] -> Orthophosphate [cytosol] + Erythrose 4-phosphate [chloroplast]. t_XPT_E4P, no gene assigned.
- Orthophosphate [chloroplast] + D-Ribulose 5-phosphate [cytosol] -> Orthophosphate [cytosol] + Ribulose 5-phosphate [chloroplast]. t_XPT_R5P, no gene assigned.
- Orthophosphate [chloroplast] + D-Xylulose 5-phosphate [cytosol] -> Orthophosphate [cytosol] + Xylulose 5-phosphate [chloroplast]. t_XPT_X5P, no gene assigned.
- Glucose [chloroplast] -> Glucose [cytosol]. t_pGlcT, no gene assigned.
- Acetate [cytosol] <-> Acetate [chloroplast]. AC diffusion, no gene assigned.
- Adenosine 5-monophosphate [chloroplast] -> Adenosine 5-monophosphate [cytosol]. Brittle1 protein transporter, no gene assigned.
- Adenosine 5-monophosphate [chloroplast] + NAD+ [cytosol] <-> NAD+ [chloroplast] + Adenosine 5-monophosphate [cytosol]. NAD transporter, no gene assigned.
- Adenosine 5-diphosphate [chloroplast] -> Adenosine 5-diphosphate [cytosol]. Brittle1 protein transporter, no gene assigned.
- Adenosine 5-triphosphate [cytosol] + Adenosine 5-diphosphate [chloroplast] <-> Adenosine 5-triphosphate [chloroplast] + Adenosine 5-diphosphate [cytosol]. t_NTT, no gene assigned.
- Adenosine 5-triphosphate [chloroplast] -> Adenosine 5-triphosphate [cytosol]. Brittle1 protein transporter, no gene assigned.
- 3 Adenosine 5-triphosphate [cytosol] + 3 H2O, water [cytosol] -> 3 Adenosine 5-diphosphate [cytosol] + Orthophosphate [chloroplast] + 2 Orthophosphate [cytosol] + 3 H+, proton [chloroplast]. Import Pi, no gene assigned.
- Adenosine 5-diphosphate [chloroplast] + NAD+ [cytosol] <-> NAD+ [chloroplast] + Adenosine 5-diphosphate [cytosol]. NAD transporter, no gene assigned.
- H+, proton [cytosol] <-> H+, proton [chloroplast]. transport, PC, no gene assigned.
- H+, proton [cytosol] + Pyruvate [cytosol] <-> Pyruvate [chloroplast] + H+, proton [chloroplast]. Tr_Pyr_H_hc, no gene assigned.
- Pyruvate [chloroplast] + Malate [cytosol] <-> Malate [chloroplast] + Pyruvate [cytosol]. Tr_Pyr_Mal_hc, no gene assigned.
- alpha-Ketoglutarate, 2-Oxoglutarate [cytosol] + Malate [chloroplast] -> alpha-Ketoglutarate, 2-Oxoglutarate [chloroplast] + Malate [cytosol]. t_DiT1, no gene assigned.
- Glutamate [chloroplast] + Malate [cytosol] -> Glutamate [cytosol] + Malate [chloroplast]. t_DiT2, no gene assigned.
- Glutamate [cytosol] -> Glutamate [chloroplast]. Glu importer, no gene assigned.
- Oxaloacetate [cytosol] + Malate [chloroplast] -> Oxaloacetate [chloroplast] + Malate [cytosol]. t_DiT1b, no gene assigned.
- Adenosine 5-triphosphate [cytosol] + Adenosine 5-diphosphate [chloroplast] + Orthophosphate [chloroplast] -> Adenosine 5-triphosphate [chloroplast] + Adenosine 5-diphosphate [cytosol] + Orthophosphate [cytosol]. Nucleotide transporter, no gene assigned.
- N-Carbamoyl-L-aspartate [chloroplast] <-> N-Carbamoyl-L-aspartate [cytosol]. transport, CAs, no gene assigned.
- Cytidine 5-monophosphate [chloroplast] <-> Cytidine 5-monophosphate [cytosol]. transport, CMP, no gene assigned.
- CO2, carbon dioxide [cytosol] <-> CO2, carbon dioxide [chloroplast]. CO2 diffusion, no gene assigned.
- CoA [cytosol] <-> CoA [chloroplast]. transport, Coenzyme-A, no gene assigned.
- Cytidine triphosphate [cytosol] <-> Cytidine triphosphate [chloroplast]. transport, CTP, no gene assigned.
- Fumarate [chloroplast] -> Fumarate [cytosol]. Fum exporter, no gene assigned.
- Guanosine diphosphate [cytosol] <-> Guanosine diphosphate [chloroplast]. transport, GDP, no gene assigned.
- Orthophosphate [chloroplast] + beta-D-glucose 6-phosphate [cytosol] -> Orthophosphate [cytosol] + beta-D-glucose 6-phosphate [chloroplast]. G6P exporter, no gene assigned.
- Guanosine triphosphate [cytosol] <-> Guanosine triphosphate [chloroplast]. transport, GTP, no gene assigned.
- H2O, water [cytosol] <-> H2O, water [chloroplast]. H2O diffusion, no gene assigned.
- Hydrosulfide [cytosol] <-> Hydrosulfide [chloroplast]. H2S diffusion, no gene assigned.
- Homocysteine [chloroplast] -> Homocysteine [cytosol]. H-Cys exporter, no gene assigned.
- 3-Methyl-2-oxobutanoate [chloroplast] <-> 3-Methyl-2-oxobutanoate [cytosol]. transport, MOB, no gene assigned.
- Nicotinic acid ribonucleotide [chloroplast] <-> Nicotinic acid ribonucleotide [cytosol]. transport, NAR, no gene assigned.
- NAD+ [cytosol] <-> NAD+ [chloroplast]. NAD transporter, no gene assigned.
- Nitrite [cytosol] -> Nitrite [chloroplast]. NO2 transporter, no gene assigned.
- O2, oxygen [cytosol] <-> O2, oxygen [chloroplast]. O2 diffusion, no gene assigned.
- Phenylalanine [chloroplast] -> Phenylalanine [cytosol]. Phe exporter, no gene assigned.
- D-Ribose [cytosol] -> D-Ribose [chloroplast]. Polyol transporter 5, no gene assigned.
- 5-Phosphoribosyl 1-pyrophosphate [chloroplast] -> 5-Phosphoribosyl 1-pyrophosphate [cytosol]. PRPP exporter, no gene assigned.
- Serine [chloroplast] -> Serine [cytosol]. Ser exporter, no gene assigned.
- Sulfate [cytosol] <-> Sulfate [chloroplast]. SO4 diffusion, no gene assigned.
- Orthophosphate [cytosol] + Glyceraldehyde 3-phosphate [chloroplast] <-> Orthophosphate [chloroplast] + Glyceraldehyde 3-phosphate [cytosol]. TP/Pi translocator, no gene assigned.
- Orthophosphate [cytosol] + Dihydroxyacetone phosphate [chloroplast] <-> Orthophosphate [chloroplast] + Dihydroxyacetone phosphate [cytosol]. TP/Pi translocator, no gene assigned.
- H+, proton [cytosol] + Uracil [cytosol] -> H+, proton [chloroplast] + Uracil [chloroplast]. transport, Uracil, no gene assigned.
- (R)-N6-dihydrolipoyl-L-lysyl-(protein) [cytosol] <-> (R)-N6-dihydrolipoyl-L-lysyl-(protein) [chloroplast]. transport, dAD, no gene assigned.
- Shikimate [chloroplast] <-> Shikimate [cytosol]. transport, SA, no gene assigned.
- Lysine [chloroplast] -> Lysine [cytosol]. Lys exporter, no gene assigned.
- [FA0705] CoA 16:0 [Palmitoyl-CoA] [outerChloroplastEnvelopeMembrane] -> [FA0705] CoA 16:0 [Palmitoyl-CoA] [cytosol]. ABC Acyl Transporter D family member 2, chloroplastic, no gene assigned.
- [FA0705] CoA 18:0 [Stearoyl-CoA] [outerChloroplastEnvelopeMembrane] -> [FA0705] CoA 18:0 [Stearoyl-CoA] [cytosol]. ABC Acyl Transporter D family member 2, chloroplastic, no gene assigned.
- [FA0705] CoA 18:1(9Z) [Oleoyl-CoA] [outerChloroplastEnvelopeMembrane] -> [FA0705] CoA 18:1(9Z) [Oleoyl-CoA] [cytosol]. ABC Acyl Transporter D family member 2, chloroplastic, no gene assigned.
- [FA0101] FA 16:0 [chloroplast] -> [FA0101] FA 16:0 [outerChloroplastEnvelopeMembrane]. protein FATTY ACID EXPORT 1, chloroplastic, no gene assigned.
- [FA0101] FA 18:0 [chloroplast] -> [FA0101] FA 18:0 [outerChloroplastEnvelopeMembrane]. protein FATTY ACID EXPORT 1, chloroplastic, no gene assigned.
- [FA0101] FA 18:1(9Z) [chloroplast] -> [FA0101] FA 18:1(9Z) [outerChloroplastEnvelopeMembrane]. Protein FATTY ACID EXPORT 1, chloroplastic, no gene assigned.
- [GP0101] PC(16:0/18:2(9Z,12Z)) [cytosol] <-> [GP0101] PC(16:0/18:2(9Z,12Z)) [outerChloroplastEnvelopeMembrane]. transport, PC, no gene assigned.
- [GP0101] PC(18:1(9Z)_18:2(9Z,12Z)) [cytosol] <-> [GP0101] PC(18:1(9Z)_18:2(9Z,12Z)) [outerChloroplastEnvelopeMembrane]. transport, PC, no gene assigned.
- [GP0101] PC(18:2(9Z,12Z)/18:2(9Z,12Z)) [cytosol] <-> [GP0101] PC(18:2(9Z,12Z)/18:2(9Z,12Z)) [outerChloroplastEnvelopeMembrane]. transport, PC, no gene assigned.
- [GP1001] PA(16:0/18:2(9Z,12Z)), eukaryotic [outerChloroplastEnvelopeMembrane] -> [GP1001] PA(16:0/18:2(9Z,12Z)), eukaryotic [chloroplastMembrane]. transport, PA, no gene assigned.
- [GP1001] PA(18:1(9Z)_18:2(9Z,12Z)) [outerChloroplastEnvelopeMembrane] -> [GP1001] PA(18:1(9Z)_18:2(9Z,12Z)) [chloroplastMembrane]. transport, PA, no gene assigned.
- [GP1001] PA(18:2(9Z,12Z)/18:2(9Z,12Z)) [outerChloroplastEnvelopeMembrane] -> [GP1001] PA(18:2(9Z,12Z)/18:2(9Z,12Z)) [chloroplastMembrane]. transport, PA, no gene assigned.
- [FA0705] CoA 18:2(9Z,12Z) [Linoleoyl-CoA] [chloroplastMembrane] -> [FA0705] CoA 18:2(9Z,12Z) [Linoleoyl-CoA] [cytosol]. fatty acid binding proteins, no gene assigned.
- [FA0705] CoA 18:3(9Z,12Z,15Z) [Linolenoyl-CoA] [chloroplastMembrane] -> [FA0705] CoA 18:3(9Z,12Z,15Z) [Linolenoyl-CoA] [cytosol]. fatty acid binding proteins, no gene assigned.
- 3-beta-D-Galactosyl-sn-glycerol [chloroplast] <-> 3-beta-D-Galactosyl-sn-glycerol [cytosol]. transport, beta-GG, no gene assigned.
- [FA0201] FA 18:4;O [(15Z)-12-Oxophyto-10,15-dienoate] [chloroplastMembrane] <-> [FA0201] FA 18:4;O [(15Z)-12-Oxophyto-10,15-dienoate] [cytosol]. transport, OPDA, no gene assigned.
- tRNA(Glu) [cytosol] <-> tRNA(Glu) [chloroplast]. transport, tRNA, no gene assigned.
- S-Adenosylmethionine [chloroplast] + Adenosylhomocysteine [cytosol] <-> Adenosylhomocysteine [chloroplast] + S-Adenosylmethionine [cytosol]. adomet / adohcy exchange, no gene assigned. see doi.org/10.1104/pp.106.086975 , doi.org/10.3389/fpls.2021.643403
- Ammonia [cytosol] -> Ammonia [chloroplast]. Ammonia transporter, no gene assigned.
- Xanthoxin [chloroplast] -> Xanthoxin [cytosol]. Xanthoxin transporter, precursor for ABA production, no gene assigned.
- 4-Aminobenzoate; p-ABA [chloroplast] -> 4-Aminobenzoate; p-ABA [cytosol] + THF biosynthesis ex-/import constraint [chloroplast]. p-ABA transporter, precursor for THF production, no gene assigned.
- 5,6,7,8-Tetrahydrofolate [cytosol] + THF biosynthesis ex-/import constraint [chloroplast] <-> 5,6,7,8-Tetrahydrofolate [chloroplast]. Tr_THF, no gene assigned.
- trans-Zeatin riboside [chloroplast] -> trans-Zeatin riboside [cytosol]. trans-zeatin riboside transporter, precursor for zeatin/cytokininin production, no gene assigned.
- Riboflavin [chloroplast] -> Riboflavin [cytosol]. riboflavin transporter, no gene assigned. Riboflavin produced in chloroplasts and metabolized in plastid, cytosol, mitochondrion according to Sandoval et al 2008 ( 10.1074/jbc.M803416200 )
- 2-Oxoglutaramate [cytosol] -> 2-Oxoglutaramate [chloroplast]. 2-Oxoglutaramate transporter, no gene assigned.
- 2-Oxosuccinamate [cytosol] -> 2-Oxosuccinamate [chloroplast]. 2-Oxosuccinamate transporter, no gene assigned.
- Orthophosphate [cytosol] + Dihydroxyacetone phosphate [chloroplast] + 3-Phosphoglycerate [cytosol] -> Orthophosphate [chloroplast] + Dihydroxyacetone phosphate [cytosol] + 3-Phosphoglycerate [chloroplast]. t TPT DAP, no gene assigned.
- Orthophosphate [cytosol] + 3-Phosphoglycerate [chloroplast] <-> Orthophosphate [chloroplast] + 3-Phosphoglycerate [cytosol]. TP/Pi translocator, no gene assigned.
- Orthophosphate [cytosol] + Glyceraldehyde 3-phosphate [chloroplast] + 3-Phosphoglycerate [cytosol] -> Orthophosphate [chloroplast] + Glyceraldehyde 3-phosphate [cytosol] + 3-Phosphoglycerate [chloroplast]. t TPT G3P, no gene assigned.